One subsystem of Lactobacillus plantarum strain RI-162 (Tjmoutinho/Lactobacillus), a genome-scale metabolic model of Lactiplantibacillus plantarum: 10 reactions and 10 genes.
The model file names no subsystems; reactions are grouped by the subsystem or pathway that their identifiers have in BiGG, VMH, KEGG or MetaCyc, so a group may be only a fragment of its pathway.

1. sn-Glycero-3-phosphocholine glycerophosphohydrolase, EC 3.1.4.2, 3.1.4.46
   H2O + Glycerophosphocholine -> H+ + Glycerol-3-phosphate + Choline  (cytosol)
   Genes: 1590_._356_._peg_._1897 or 1590_._356_._peg_._2750 or 1590_._356_._peg_._2957

2. sn-Glycerol-3-phosphate:oxygen 2-oxidoreductase, EC 1.1.3.21
   O2 + Glycerol-3-phosphate -> H2O2 + Glycerone-phosphate  (cytosol)
   Genes: 1590_._356_._peg_._305

3. sn-Glycerol-3-phosphate:NADP+ 2-oxidoreductase, EC 1.1.1.94
   NADP + Glycerol-3-phosphate <-> NADPH + H+ + Glycerone-phosphate  (cytosol)
   Genes: 1590_._356_._peg_._1746 or 1590_._356_._peg_._1746

4. sn-Glycerol-3-phosphate:NAD+ 2-oxidoreductase, EC 1.1.1.8, 1.1.1.94
   NAD + Glycerol-3-phosphate <-> NADH + H+ + Glycerone-phosphate  (cytosol)
   Genes: 1590_._356_._peg_._1746 or 1590_._356_._peg_._1746

5. Acyl-CoA:glycerone-phosphate O-acyltransferase, EC 2.3.1.42
   Glycerone-phosphate + Acyl-CoA <-> CoA + Acylglycerone phosphate  (cytosol)
   Genes: 1590_._356_._peg_._1931

6. sn-Glycero-3-phosphoethanolamine glycerophosphohydrolase, EC 3.1.4.2, 3.1.4.46
   H2O + Glycerophosphoethanolamine <-> H+ + Glycerol-3-phosphate + Aminoethanol  (cytosol)
   Genes: 1590_._356_._peg_._1897 or 1590_._356_._peg_._2750 or 1590_._356_._peg_._2957

7. CTP:sn-glycerol-3-phosphate cytidylyltransferase, EC 2.7.7.39
   CTP + Glycerol-3-phosphate <-> PPi + CDPglycerol  (cytosol)
   Genes: 1590_._356_._peg_._2123

8. ethanolamine ammonia-lyase (acetaldehyde-forming), EC 4.3.1.7
   Aminoethanol <-> NH3 + Acetaldehyde  (cytosol)
   Genes: 1590_._356_._peg_._865

9. ATP:choline phosphotransferase, EC 2.7.1.32
   ATP + Choline <-> ADP + H+ + Phosphocholine  (cytosol)
   Genes: 1590_._356_._peg_._2611

10. CTP:ethanolamine-phosphate cytidylyltransferase, EC 2.7.7.14
   CTP + Phosphoethanolamine <-> PPi + CDPethanolamine  (cytosol)
   Genes: 1590_._356_._peg_._2791

Subsystem: Glycerophospholipid metabolism